Folate biosynthesis in Sphingomonas phyllosphaerae
Subsystem of Sphingomonas_phyllosphaerae_5_2_SEED_model (roschlec/phdproject), a genome-scale metabolic model of Sphingomonas phyllosphaerae. It holds 13 reactions and 16 genes.
The model file names no subsystems; reactions are grouped by the subsystem or pathway that their identifiers have in BiGG, VMH, KEGG or MetaCyc, so a group may be only a fragment of its pathway.

reaction | equation | compartment | EC | gene rule | PMID
chorismate:L-glutamine aminotransferase | L-Glutamine + Chorismate <-> L-Glutamate + ADC | cytosol_0 | 2.6.1.85 | fig|6666666.260994.peg.2707 or fig|6666666.260994.peg.2707 or fig|6666666.260994.peg.3440 | -
7,8-dihydropteroate:L-glutamate ligase (ADP-forming) | ATP + L-Glutamate + Dihydropteroate -> ADP + Phosphate + H+ + Dihydrofolate | cytosol_0 | 6.3.2.12, 6.3.2.17 | fig|6666666.260994.peg.1839 and fig|6666666.260994.peg.1839 | -
Tetrahydrofolate:L-glutamate gamma-ligase (ADP-forming) | ATP + L-Glutamate + Tetrahydrofolate -> ADP + Phosphate + H+ + THF-L-glutamate | cytosol_0 | 6.3.2.17 | fig|6666666.260994.peg.1839 and fig|6666666.260994.peg.1839 | -
4-amino-4-deoxychorismate pyruvate-lyase | ADC -> Pyruvate + H+ + ABEE | cytosol_0 | 4.1.3.38 | fig|6666666.260994.peg.3440 | -
2 amino 4 hydroxy 6 hydroxymethyl 7 8 dihydropteridine diphosphate 4 aminobenzoate 2 amino 4 hydroxydihydropteridine 6 methenyltransferase | ABEE + 2-Amino-4-hydroxy-6-hydroxymethyl-7-8-dihydropteridinediphosphate -> PPi + H+ + Dihydropteroate | cytosol_0 | 2.5.1.15 | fig|6666666.260994.peg.2218 | -
2 amino 4 hydroxy 6 hydroxymethyl 7 8 dihydropteridine 4 aminobenzoate 2 amino 4 hydroxydihydropteridine 6 methenyltransferase | ABEE + 6-hydroxymethyl dihydropterin <-> H2O + Dihydropteroate | cytosol_0 | 2.5.1.15 | fig|6666666.260994.peg.2218 | -
GTP 8 9 hydrolase | H2O + GTP -> Formamidopyrimidine nucleoside triphosphate | cytosol_0 | 3.5.4.16 | fig|6666666.260994.peg.2811 | -
formamidopyrimidine nucleoside triphosphate amidohydrolase | H2O + Formamidopyrimidine nucleoside triphosphate <-> Formate + H+ + 2,5-Diaminopyrimidine nucleoside triphosphate | cytosol_0 | 3.5.4.16 | fig|6666666.260994.peg.2811 | -
2 5 Diaminopyrimidine nucleoside triphosphate mutase | 2,5-Diaminopyrimidine nucleoside triphosphate <-> 2,5-Diamino-6-(5'-triphosphoryl-3',4'-trihydroxy-2'-oxopentyl)- amino-4-oxopyrimidine | cytosol_0 | 3.5.4.16 | fig|6666666.260994.peg.2811 | -
2 Amino 4 hydroxy 6 erythro 1 2 3 trihydroxypropyl dihydropteridine triphosphate hydrolase | 2,5-Diamino-6-(5'-triphosphoryl-3',4'-trihydroxy-2'-oxopentyl)- amino-4-oxopyrimidine -> H2O + 7,8-Dihydroneopterin 3'-triphosphate | cytosol_0 | 3.5.4.16 | fig|6666666.260994.peg.2811 | -
2 Amino 4 hydroxy 6 erythro 1 2 3 trihydroxypropyl dihydropteridine triphosphate phosphohydrolase alkaline optimum | 3 H2O + 7,8-Dihydroneopterin 3'-triphosphate -> 3 Phosphate + 3 H+ + Dihydroneopterin | cytosol_0 | 3.1.3.1 | fig|6666666.260994.peg.876 or fig|6666666.260994.peg.548 or fig|6666666.260994.peg.277 or fig|6666666.260994.peg.3539 or fig|6666666.260994.peg.677 or fig|6666666.260994.peg.3599 or fig|6666666.260994.peg.897 or fig|6666666.260994.peg.373 | -
2 amino 4 hydroxy 6 D erythro 1 2 3 trihydroxypropyl 7 8 dihydropteridine glycolaldehyde lyase | Dihydroneopterin <-> Glycolaldehyde + 6-hydroxymethyl dihydropterin | cytosol_0 | 4.1.2.25 | fig|6666666.260994.peg.2809 or fig|6666666.260994.peg.3053 | -
ATP 2 amino 4 hydroxy 6 hydroxymethyl 7 8 dihydropteridine 6 pyrophosphotransferase | ATP + 6-hydroxymethyl dihydropterin <-> AMP + H+ + 2-Amino-4-hydroxy-6-hydroxymethyl-7-8-dihydropteridinediphosphate | cytosol_0 | 2.7.6.3 | fig|6666666.260994.peg.2526 | -